AGORA2 Haemophilus influenzae 86 028NP: Lipopolysaccharide biosynthesis
Organism: Haemophilus influenzae 86 028NP
30 reactions and 15 genes.
Reactions are grouped by the subsystem they have in other AGORA2 strains.

1. 3-deoxy-D-manno-octulosonic-acid 8-phosphate synthease, reversible, EC 2.5.1.55
   D-Arabinose 5-phosphate + H2O + Phosphoenolpyruvate ⇌ 3-Deoxy-D-manno-octulosonate 8-phosphate + phosphate  (cytoplasm)
   Genes: NTHI_RS07410

2. 3-deoxy-manno-octulosonate-8-phosphatase, EC 3.1.3.45
   H2O + 3-Deoxy-D-manno-octulosonate 8-phosphate → 3-Deoxy-D-manno-2-octulosonate + phosphate  (cytoplasm)
   Genes: NTHI_RS09140

3. 3-deoxy-manno-octulosonate cytidylyltransferase, EC 2.7.7.38
   CTP + 3-Deoxy-D-manno-2-octulosonate → CMP-3-deoxy-D-manno-octulosonate + Diphosphate  (cytoplasm)
   Genes: NTHI_RS00305

4. 3-deoxy-D-manno-octulosonic acid transferase, EC 2.4.99.13
   CMP-3-deoxy-D-manno-octulosonate + KDO-lipid IV(A) ⇌ CMP + H+ + KDO(2)-lipid IV(A)  (cytoplasm)

5. Endotoxin Synthesis (lauroyl transferase), EC 2.3.1.-
   Dodecanoyl-ACP (n-C12:0ACP) + KDO(2)-lipid IV(A) → acyl carrier protein + KDO(2)-lipid IV(A) with laurate  (cytoplasm)
   Genes: NTHI_RS01405 or NTHI_RS07550

6. Endotoxin Synthesis (myristoyl transferase), EC 2.3.1.-
   KDO(2)-lipid IV(A) with laurate + Myristoyl-ACP (n-C14:0ACP) → acyl carrier protein + KDO(2)-lipid (A)  (cytoplasm)

7. heptosyltransferase I (LPS core synthesis), EC 2.4.1.-
   ADP-L-glycero-D-manno-heptose + KDO(2)-lipid (A) → ADP + H+ + heptosyl-kdo2-lipidA  (cytoplasm)

8. heptosyltransferase II (LPS core synthesis), EC 2.4.1.-
   ADP-L-glycero-D-manno-heptose + heptosyl-kdo2-lipidA → ADP + H+ + heptosyl-heptosyl-kdo2-lipidA  (cytoplasm)
   Genes: NTHI_RS01745 or NTHI_RS06030 or NTHI_RS03080

9. LPS heptose kinase I (LPS core synthesis), EC 2.7.1.166
   ATP + heptosyl-heptosyl-kdo2-lipidA → ADP + H+ + phospho-heptosyl-heptosyl-kdo2-lipidA  (cytoplasm)

10. heptosyltransferase III (LPS core synthesis), EC 2.4.1.-
   ADP-L-glycero-D-manno-heptose + phospho-heptosyl-heptosyl-kdo2-lipidA → ADP + H+ + heptosyl-phospho-heptosyl-heptosyl-kdo2-lipidA  (cytoplasm)

11. LPS heptose kinase II (LPS core synthesis), EC 2.7.1.167
   ATP + heptosyl-phospho-heptosyl-heptosyl-kdo2-lipidA → ADP + H+ + phospho-heptosyl-phospho-heptosyl-heptosyl-kdo2-lipidA  (cytoplasm)

12. 3-deoxy-D-manno-octulosonic acid transferase III (LPS core biosynthesis), EC 2.4.99.12
   CMP-3-deoxy-D-manno-octulosonate + phospho-heptosyl-phospho-heptosyl-heptosyl-kdo2-lipidA → CMP + H+ + kdo-phospho-heptosyl-phospho-heptosyl-heptosyl-kdo2-lipidA  (cytoplasm)

13. rhamnosyltransferase I (LPS core biosynthesis), EC 2.4.1.-
   dTDP-L-rhamnose + kdo-phospho-heptosyl-phospho-heptosyl-heptosyl-kdo2-lipidA → dTDP + H+ + inner core oligosaccharide lipid A (E coli)  (cytoplasm)

14. glucosyltransferase I (LPS core synthesis), EC 2.4.1.-
   inner core oligosaccharide lipid A (E coli) + UDPglucose → glucosyl-inner core oligosaccharide lipid A + H+ + UDP  (cytoplasm)

15. galactosyltransferase I (LPS core synthesis), EC 2.4.1.-
   glucosyl-inner core oligosaccharide lipid A + UDPglucose → galactosyl-glucosyl-inner core oligosaccharide lipid A + H+ + UDP  (cytoplasm)

16. glucosyltransferase II (LPS core synthesis), EC 2.4.1.-
   galactosyl-glucosyl-inner core oligosaccharide lipid A + UDPglucose → glucosyl-galactosyl-glucosyl-inner core oligosaccharide lipid A + H+ + UDP  (cytoplasm)

17. glucosyltransferase III (LPS core synthesis), EC 2.4.1.-
   glucosyl-galactosyl-glucosyl-inner core oligosaccharide lipid A + UDPglucose → glucosyl-glucosyl-galactosyl-glucosyl-inner core oligosaccharide lipid A + H+ + UDP  (cytoplasm)

18. heptosyltransferase IV (LPS core synthesis), EC 2.4.1.56
   ADP-L-glycero-D-manno-heptose + glucosyl-glucosyl-galactosyl-glucosyl-inner core oligosaccharide lipid A → ADP + core oligosaccharide lipid A + H+  (cytoplasm)

19. 3-deoxy-D-manno-octulosonic acid transferase, EC 2.4.99.12
   CMP-3-deoxy-D-manno-octulosonate + 2,3,23-Tetrakis(beta-hydroxymyristoyl)-D-glucosaminyl-1,6-beta-D-glucosamine 1,4-bisphosphate → CMP + H+ + KDO-lipid IV(A)  (cytoplasm)

20. sedoheptulose 7-phosphate isomerase (reversible), EC 5.3.1.-
   Sedoheptulose 7-phosphate ⇌ D-Glycero-D-manno-heptose 7-phosphate  (cytoplasm)

21. D-glycero-D-manno-heptose 7-phosphate kinase, EC 2.7.1.167, 2.7.7.70
   ATP + D-Glycero-D-manno-heptose 7-phosphate → ADP + D-Glycero-D-manno-heptose 1,7-bisphosphate + H+  (cytoplasm)

22. D-glycero-D-manno-heptose 1,7-bisphosphate phosphatase, EC 3.1.3.82, 3.1.3.83
   D-Glycero-D-manno-heptose 1,7-bisphosphate + H2O → D-Glycero-D-manno-heptose 1-phosphate + phosphate  (cytoplasm)
   Genes: NTHI_RS04245

23. D-glycero-D-manno-hepose 1-phosphate adenyltransferase, EC 2.7.1.167, 2.7.7.70
   ATP + D-Glycero-D-manno-heptose 1-phosphate + H+ → ADP-D-glycero-D-manno-heptose + Diphosphate  (cytoplasm)

24. ADP-D-glycero-D-manno-heptose epimerase, EC 5.1.3.20
   ADP-D-glycero-D-manno-heptose → ADP-L-glycero-D-manno-heptose  (cytoplasm)
   Genes: NTHI_RS06060

25. dTDP-4-dehydrorhamnose reductase, reversible, EC 1.1.1.133
   dTDP-4-dehydro-6-deoxy-L-mannose(2-) + H+ + NADPH ⇌ dTDP-L-rhamnose + NADP+  (cytoplasm)

26. UDP-3-O-acetylglucosamine deacetylase, EC 3.5.1.108
   H2O + UDP-3-O-(3-hydroxytetradecanoyl)-N-acetylglucosamine → Acetate + UDP-3-O-(3-hydroxytetradecanoyl)-D-glucosamine  (cytoplasm)
   Genes: NTHI_RS06200

27. UDP-3-O-(3-hydroxymyristoyl)glucosamine acyltransferase, EC 2.3.1.191
   (R)-3-Hydroxytetradecanoyl-[acyl-carrier protein] + UDP-3-O-(3-hydroxytetradecanoyl)-D-glucosamine → acyl carrier protein + H+ + UDP-2,3-bis(3-hydroxytetradecanoyl)glucosamine  (cytoplasm)
   Genes: NTHI_RS05200

28. Lipid A disaccaride synthase, EC 2.4.1.182
   2,3-Bis(3-hydroxytetradecanoyl)-beta-D-glucosaminyl 1-phosphate + UDP-2,3-bis(3-hydroxytetradecanoyl)glucosamine → H+ + Lipid A Disaccharide + UDP  (cytoplasm)
   Genes: NTHI_RS05810

29. Tetraacyldisaccharide 4kinase, EC 2.7.1.130
   ATP + Lipid A Disaccharide → ADP + H+ + 2,3,23-Tetrakis(beta-hydroxymyristoyl)-D-glucosaminyl-1,6-beta-D-glucosamine 1,4-bisphosphate  (cytoplasm)
   Genes: NTHI_RS00310

30. UDP-sugar hydrolase, EC 3.6.1.45
   H2O + UDP-2,3-bis(3-hydroxytetradecanoyl)glucosamine → 2 H+ + 2,3-Bis(3-hydroxytetradecanoyl)-beta-D-glucosaminyl 1-phosphate + UMP  (cytoplasm)
   Genes: NTHI_RS04325